# Cardiolipin Biosynthesis CL(8:0/11:0/20:0/a-25:0) (SMP0226765)

Organism: Homo sapiens
Category: Metabolite Pathway / Metabolic

## Summary
Cardiolipin (CL) is an important component of the inner mitochondrial membrane where it constitutes about 20% of the total lipid composition. It is essential for the optimal function of numerous enzymes that are involved in mitochondrial energy metabolism (Wikipedia). Cardiolipin biosynthesis occurs mainly in the mitochondria, but there also exists an alternative synthesis route for CDP-diacylglycerol that takes place in the endoplasmic reticulum. This second route may supplement this pathway. All membrane-localized enzymes are coloured dark green in the image. First, dihydroxyacetone phosphate (or glycerone phosphate) from glycolysis is used by the cytosolic enzyme glycerol-3-phosphate dehydrogenase [NAD(+)] to synthesize sn-glycerol 3-phosphate. Second, the mitochondrial outer membrane enzyme glycerol-3-phosphate acyltransferase esterifies an acyl-group to the sn-1 position of sn-glycerol 3-phosphate to form 1-acyl-sn-glycerol 3-phosphate (lysophosphatidic acid or LPA). Third, the enzyme 1-acyl-sn-glycerol-3-phosphate acyltransferase converts LPA into phosphatidic acid (PA or 1,2-diacyl-sn-glycerol 3-phosphate) by esterifying an acyl-group to the sn-2 position of the glycerol backbone. PA is then transferred to the inner mitochondrial membrane to continue cardiolipin synthesis. Fourth, magnesium-dependent phosphatidate cytidylyltransferase catalyzes the conversion of PA into CDP-diacylglycerol. Fifth, CDP-diacylglycerol--glycerol-3-phosphate 3-phosphatidyltransferase synthesizes phosphatidylglycerophosphate (PGP). Sixth, phosphatidylglycerophosphatase and protein-tyrosine phosphatase dephosphorylates PGP to form phosphatidylglycerol (PG). Last, cardiolipin synthase catalyzes the synthesis of cardiolipin by transferring a phosphatidyl group from a second CDP-diacylglycerol to PG. It requires a divalent metal cation cofactor.

## References
PMID 16678169, PMID 21173190, PMID 22409430, PMID 18238778, PMID 16460752, PMID 24549054, PMID 7772607, PMID 14702039, PMID 17974005